One subsystem of AGORA2 Acinetobacter baumannii Naval 113, a genome-scale metabolic model of Acinetobacter baumannii Naval 113, version 2.01: 3 reactions and 3 genes.

1. 6, 7-Dihydropteridine Reductase, EC 1.5.1.34
   6,7-dihydrobiopterin + H+ + NADH -> NAD+ + 5,6,7,8-tetrahydrobiopterin  (cytosol)
   Genes: ACINNAV113_RS21100 or ACINNAV113_RS05485

2. GTP Cyclohydrolase I, EC 3.5.4.16
   GTP + H2O -> 7,8-dihydroneopterin 3-triphosphate(4-) + Formate + H+  (cytosol)
   Genes: 903920.3.1776_1.peg

3. NADPH:6, 7-Dihydropteridine Oxidoreductase Ec:1.5.1.34
   6,7-dihydrobiopterin + H+ + NADPH -> NADP+ + 5,6,7,8-tetrahydrobiopterin  (cytosol)
   Genes: ACINNAV113_RS21100 or ACINNAV113_RS05485

Subsystem: Tetrahydrobiopterin metabolism